Limonene and pinene degradation in Burkholderia cenocepacia (strain AU 1054)
Subsystem of Path2Models BMID000000141218, a genome-scale metabolic model of Burkholderia cenocepacia (strain AU 1054). It holds 9 reactions and 10 genes.
The model assigns no subsystems; reactions are grouped by the KEGG pathway of their KEGG reaction, so a group may be only a fragment of its pathway. Arrows are two-way because the pipeline did not curate directions.

- H2O + (4R)-limonene 1beta,2beta-epoxide <-> (1S,2S,4R)-limonene-1,2-diol in the intracellular. limonene-1,2-epoxide hydrolase (EC 3.3.2.8), encoded by Bcen_2991.
- 3-Hydroxy-2,6-dimethyl-5-methylene-heptanoyl-CoA <-> trans-2-Methyl-5-isopropylhexa-2,5-dienoyl-CoA + H2O in the intracellular. trans-2-Methyl-5-isopropylhexa-2,5-dienoyl-CoA hydro-lyase (EC 4.2.1.17), encoded by Bcen_2297 or Bcen_2561.
- 3-Hydroxy-2,6-dimethyl-5-methylene-heptanoyl-CoA <-> cis-2-Methyl-5-isopropylhexa-2,5-dienoyl-CoA + H2O in the intracellular. cis-2-Methyl-5-isopropylhexa-2,5-dienoyl-CoA hydro-lyase (EC 4.2.1.17), encoded by Bcen_2297 or Bcen_2561.
- H2O + a (4S)-1,2-epoxymenth-8-ene <-> (1R,2R,4S)-limonene-1,2-diol in the intracellular. limonene-1,2-epoxide hydrolase (EC 3.3.2.8), encoded by Bcen_2991 or MetaCyc_GHKX_3060_MONOMER.
- H(+) + NADH(2-) + (1R,4S)-1-hydroxylimonen-2-one <-> (1R,2R,4S)-limonene-1,2-diol + NAD(+) in the intracellular. (1R,2R,4S)-menth-8-ene-1,2-diol:NAD+ 2-oxidoreductase (EC 1.1.1.297), no gene assigned.
- H2O + perillyl aldehyde + NAD(+) <-> 2 H(+) + NADH(2-) + perillate in the intracellular. Aldehyde:NAD+ oxidoreductase (EC 1.2.1.3), encoded by Bcen_1806 or Bcen_2528 or Bcen_2921 or Bcen_3097 or Bcen_4580 or Bcen_5539.
- H(+) + (3S)-3-isopropenyl-6-oxoheptanoate <-> (4S)-7-hydroxy-4-isoprenyl-7-methyl-2-oxo-oxepanone in the intracellular. R09391 (EC 1.14.13.105), no gene assigned.
- H2O + NADP(+) + (4S)-7-hydroxy-4-isoprenyl-7-methyl-2-oxo-oxepanone <-> H(+) + (1R,4S)-1-hydroxylimonen-2-one + dioxygen + NADPH in the intracellular. (1R,4S)-1-hydroxymenth-8-en-2-one,NADPH:oxygen oxidoreductase (EC 1.14.13.105), no gene assigned.
- H2O + NADP(+) + a (4S)-1,2-epoxymenth-8-ene <-> H(+) + dioxygen + NADPH + (4S)-limonene in the intracellular. (S)-limonene,NADPH:oxygen oxidoreductase (EC 1.14.13.107), no gene assigned.